KBase model GCF_000300455.3, a genome-scale metabolic model of Kosakonia sacchari SP1: subsystems with one or two reactions
The model file names no subsystems; reactions are grouped by the subsystem or pathway that their identifiers have in BiGG, VMH, KEGG or MetaCyc, so a group may be only a fragment of its pathway.

- H2O + Isochorismate → Pyruvate + 2,3-Dihydroxy-2,3-dihydrobenzoate in the cytosol. Isochorismate pyruvate-hydrolase (EC 3.3.2.1), encoded by C813_RS39780 or C813_RS41060.
- NAD + 2,3-Dihydroxy-2,3-dihydrobenzoate → NADH + H+ + 2,3-Dihydroxybenzoate in the cytosol. 2,3-dihydro-2,3-dihydroxybenzoate:NAD+ oxidoreductase (EC 1.3.1.28), encoded by entA [C813_RS39775].
Subsystem: Biosynthesis of siderophore group nonribosomal peptides

- H2O + ATP + GTP + Sulfate ⇌ Phosphate + PPi + GDP + H+ + APS in the cytosol. Sulfate adenyltransferase, encoded by cysD [C813_RS27405] and cysN [C813_RS27410].
- H2S2O3 + O-Acetyl-L-serine + trdrd → Acetate + H+ + Sulfite + L-Cysteine + trdox in the cytosol. O3-acetyl-L-serine:thiosulfate 2-amino-2-carboxyethyltransferase (reducing, L-cysteine-forming) (EC 2.5.1.47, 2.5.1.49), encoded by cysK [C813_RS29670].
Subsystem: Cysteine Metabolism

- S-Ribosylhomocysteine → Homocysteine + 4-5-dihydroxy-2-3-pentanedione in the cytosol. S-ribosylhomocysteine lyase (EC 4.4.1.21), encoded by luxS [C813_RS28225].
Subsystem: S-adenosyl-L-methionine cycle I

- Glycerol-3-phosphate + Ubiquinone-8 → Glycerone-phosphate + Ubiquinol-8 in the cytosol. sn-glycerol 3-phosphate:ubiquinone-8 oxidoreductase (EC 1.1.5.3, 1.1.99.5), encoded by glpD [C813_RS24505] or (glpB [C813_RS30470] and glpA [C813_RS30475]).
- Glycerol-3-phosphate + 2-Demethylmenaquinone 8 → Glycerone-phosphate + 2-Demethylmenaquinol 8 in the cytosol. anaerobic glycerol-3-phosphate dehydrogenase (EC 1.1.5.3, 1.1.99.5), encoded by glpD [C813_RS24505] or (glpB [C813_RS30470] and glpA [C813_RS30475]).
Subsystem: glycerol-3-phosphate to cytochrome bo oxidase electron transfer

- D-Arabinose5-phosphate ⇌ D-Ribulose5-phosphate in the cytosol. D-arabinose-5-phosphate aldose-ketose-isomerase (EC 5.3.1.13), encoded by kdsD [C813_RS25485].
Subsystem: superpathway of (Kdo)2-lipid A biosynthesis

- H2O + PPi → 2 Phosphate + H+ in the cytosol. diphosphate phosphohydrolase (EC 3.6.1.1), encoded by ppa [C813_RS43445].
Subsystem: (aminomethyl)phosphonate degradation

- L-Serine + Homocysteine ⇌ H2O + Cystathionine in the cytosol. L-Serine hydro-lyase (adding homocysteine) (EC 4.2.1.22), encoded by C813_RS27115.
Subsystem: Methionine Metabolism

- 3 H+ + kdo2-lipid a + ADP-L-glycero-D-manno-heptose ⇌ ADP + heptosyl-kdo2-lipidA in the cytosol. heptosyltransferase I (LPS core synthesis) (EC 2.4.-.-), encoded by rfaC [C813_RS23570].
- ADP-L-glycero-D-manno-heptose + heptosyl-kdo2-lipidA ⇌ ADP + heptosyl-heptosyl-kdo2-lipidA in the cytosol. heptosyltransferase II (LPS core synthesis) (EC 2.-.-.-), encoded by rfaF [C813_RS23575].
Subsystem: Lipid A-core biosynthesis (E. coli K-12)

- ATP + Acetate ⇌ ADP + Acetylphosphate in the cytosol. ATP:acetate phosphotransferase (EC 2.7.2.1, 2.7.2.15), encoded by ackA [C813_RS30290].
- Phosphate + Acetyl-CoA ⇌ CoA + Acetylphosphate in the cytosol. acetyl-CoA:phosphate acetyltransferase (EC 2.3.1.8), encoded by pta [C813_RS30285].
Subsystem: Taurine and hypotaurine metabolism

- Acetyl-CoA + Spermidine → CoA + H+ + N1-Acetylspermidine in the cytosol. Spermidine acetyltransferase (EC 2.3.1.57), encoded by speG [C813_RS35300].
Subsystem: spermine and spermidine degradation I

- H2O + Inositol 1-phosphate → Phosphate + L-Inositol in the cytosol. 1D-myo-Inositol 1-phosphate phosphohydrolase (EC 3.1.3.25), encoded by C813_RS44340 and suhB [C813_RS29160].
- H2O + Inositol 4-phosphate → Phosphate + L-Inositol in the cytosol. 1D-myo-Inositol 4-phosphate phosphohydrolase (EC 3.1.3.25), encoded by C813_RS44340 and suhB [C813_RS29160].
Subsystem: Inositol phosphate metabolism

- S-Dihydroorotate + Menaquinone 8 → Orotate + Menaquinol 8 in the cytosol. dihydroorotic acid (menaquinone-8) (EC 1.3.3.1), encoded by pyrD [C813_RS37685].
Subsystem: Purine and Pyrimidine Biosynthesis

- L-Glutamate + L-3-Cyanoalanine ⇌ H2O + gamma-Glutamyl-beta-cyanoalanine in the cytosol. (5-Glutamyl)-peptide:amino-acid 5-glutamyltransferase (EC 2.3.2.2), encoded by ggt [C813_RS41320] and ggt [C813_RS24435] and C813_RS41270.
Subsystem: Cyanoamino acid metabolism

- Glycerol [cytosol] ⇌ Glycerol [extracellular space]. glycerol transport in/out via diffusion reversible, encoded by C813_RS45510.
Subsystem: glycerol degradation I

- NADH + FMN + 2 H+ → NAD + FMNH2 in the cytosol. FMNH2:NAD+ oxidoreductase (EC 1.5.1.-, 1.5.1.29, 1.5.1.39), encoded by ssuE [C813_RS37690].
Subsystem: Butirosin and neomycin biosynthesis

- Isopentenyldiphosphate + all-trans-Hexaprenyl diphosphate → PPi + H+ + all-trans-Heptaprenyl diphosphate in the cytosol. trans-hexaprenyltranstransferase (EC 2.5.1.-, 2.5.1.30), encoded by ispB [C813_RS25535].
Subsystem: Teichoic acid biosynthesis

- Glycerol-3-phosphate + strcoa → CoA + 1-octadecanoyl-sn-glycerol 3-phosphate in the cytosol. acyl-CoA:sn-glycerol-3-phosphate 1-O-acyltransferase (EC 2.3.1.15), encoded by plsB [C813_RS44505] or plsY [C813_RS26055].
Subsystem: superpathway of phospholipid biosynthesis I (bacteria)

- ATP + NH3 + Undecaprenyl-diphospho-N-acetylmuramoyl-(N-acetylglucosamine)-L-alanyl-D-glutamyl-L-lysyl-D-alanyl-D-alanine → ADP + Phosphate + H+ + Undecaprenyl-diphospho-N-acetylmuramoyl-(N-acetylglucosamine)-L-alanyl-D-glutaminyl-L-lysyl-D-alanyl-D-alanine in the cytosol. Undecaprenyl-diphospho-N-acetylmuramoyl-(N-acetylglucosamine)- (EC 6.3.1.2), encoded by glnA [C813_RS45820].
Subsystem: Peptidoglycan Metabolism

- H2O + Benzamide → NH3 + Benzoate in the cytosol. Acylamide aminohydrolase (EC 3.5.1.4), encoded by C813_RS41265.
- H2O + 4-Nitrophenyl phosphate → Phosphate + PNP in the cytosol. 4-Nitrophenyl phosphate phosphohydrolase (EC 3.1.3.1, 3.1.3.2, 3.1.3.41), encoded by phoA [C813_RS41015].
Subsystem: Aminobenzoate degradation

- H+ [extracellular space] + Uridine [extracellular space] ⇌ H+ [cytosol] + Uridine [cytosol]. Uridine permease, encoded by C813_RS26675.
- Phosphoenolpyruvate [cytosol] + CELB [extracellular space] ⇌ Pyruvate [cytosol] + cellobiose 6-phoshate [cytosol]. cellobiose transport via PEP:Pyr PTS, encoded by (C813_RS27215 and C813_RS23090 and C813_RS38570 and C813_RS23105 and C813_RS42630) or (C813_RS44800 and C813_RS27225 and C813_RS23110 and C813_RS36370).
Subsystem: Transport, periplasmatic

- ATP + Lipoate ⇌ PPi + Lipoyl-AMP in the cytosol. ATP:lipoate adenylyltransferase (EC 2.7.7.63), encoded by lplA [C813_RS42520] and C813_RS42515.
Subsystem: Lipoic acid metabolism

- 2 H+ + 2 O2- → O2 + H2O2 in the cytosol. Superoxide:superoxide oxidoreductase (EC 1.15.1.1), encoded by sodA [C813_RS45600] or sodB [C813_RS35775] or sodC [C813_RS35730].
Subsystem: superoxide radicals degradation

- L-Malate + Ubiquinone-8 → Oxaloacetate + Ubiquinol-8 in the cytosol. FAD-dependent malate dehydrogenase (EC 1.1.5.4, 1.1.99.16), encoded by mqo [C813_RS30565] and mqo [C813_RS32945].
Subsystem: TCA cycle VII (acetate-producers)

- H2O + Glucose-1-phosphate → Phosphate + D-Glucose in the cytosol. D-Glucose-1-phosphate phosphohydrolase (EC 3.1.3.10), encoded by agp [C813_RS37435].
Subsystem: glucose and glucose-1-phosphate degradation

- 2-Oxoglutarate + dTDP-4-amino-4,6-dideoxy-D-glucose ⇌ L-Glutamate + dTDP-4-oxo-6-deoxy-D-glucose in the cytosol. dTDP-4-amino-4,6-dideoxy-D-glucose:2-oxoglutarate aminotransferase (EC 2.6.1.33), encoded by rffA [C813_RS45210].
Subsystem: Polyketide sugar unit biosynthesis

- NADH [cytosol] + 4.5 H+ [cytosol] + Ubiquinone-8 [cytosol] ⇌ NAD [cytosol] + 3.5 H+ [extracellular space] + Ubiquinol-8 [cytosol]. NADH dehydrogenase (ubiquinone-8 & 3.5 protons) (EC 1.6.5.3), encoded by nuoE [C813_RS30345] and nuoA [C813_RS30330] and nuoM [C813_RS30385] and nuoL [C813_RS30380] and nuoJ [C813_RS30370] and nuoH [C813_RS30360] and nuoC [C813_RS30340] and nuoK [C813_RS30375] and nuoG [C813_RS30355] and nuoI [C813_RS30365] and nuoF [C813_RS30350] and nuoN [C813_RS30390].
Subsystem: Oxidoreduction of electron transfer metabolites

- Isopentenyldiphosphate + Farnesyldiphosphate → PPi + H+ + trans,trans,cis-Geranylgeranyl diphosphate in the cytosol. Farnesyl diphosphate:Isopentenyl diphosphate farnesyl cistransferase (EC 2.5.1.-), encoded by ispU [C813_RS41720].
Subsystem: rubber biosynthesis

- H2O + FAD + H+ + D-Alanine ⇌ NH3 + Pyruvate + FADH2 in the cytosol. D-Amino acid dehydrogenase (EC 1.4.99.1), encoded by C813_RS32650.
Subsystem: Alanine and Aspartate Metabolism

- NAD + 6-Phospho-D-gluconate ⇌ NADH + CO2 + D-Ribulose5-phosphate in the cytosol. rxn11040 (EC 1.1.1.343, 1.1.1.44), encoded by gndA [C813_RS31370].
Subsystem: heterolactic fermentation

- ADP [cytosol] + Phosphate [cytosol] + 4 H+ [extracellular space] ⇌ H2O [cytosol] + ATP [cytosol] + 3 H+ [cytosol]. F(1)-ATPase (EC 3.6.3.14, 7.1.2.2), encoded by atpH [C813_RS46005] and C813_RS46025 and atpI [C813_RS45985] and atpG [C813_RS46015] and atpA [C813_RS46010] and atpD [C813_RS46020].
Subsystem: ATP biosynthesis

- H2O + Salicin-6P → D-glucose-6-phosphate + Saligenin in the cytosol. 6-phospho-beta-glucosidase, encoded by C813_RS30165 and C813_RS40100 and C813_RS38705 and C813_RS26915 and C813_RS38700 and C813_RS38575.
Subsystem: Carbohydrates and related molecules

- S-Adenosyl-L-methionine + UroporphyrinogenIII ⇌ S-Adenosyl-homocysteine + H+ + Precorrin 1 in the cytosol. S-adenosyl-L-methionine:uroporphyrinogen-III C-methyltransferase (EC 2.1.1.107), encoded by cysG [C813_RS24705] and cysG [C813_RS27400].
- S-Adenosyl-L-methionine + Precorrin 1 ⇌ S-Adenosyl-homocysteine + Precorrin 2 in the cytosol. S-adenosyl-L-methionine:precorrin-1 C-methyltransferase (EC 2.1.1.107), encoded by cysG [C813_RS24705] and cysG [C813_RS27400].
Subsystem: adenosylcobalamin biosynthesis II (aerobic)

- L-Alanine ⇌ D-Alanine in the cytosol. alanine racemase (EC 5.1.1.1), encoded by dadX [C813_RS32655] and alr [C813_RS44445].
- ATP + 2 D-Alanine → ADP + Phosphate + H+ + Ala-Ala in the cytosol. D-AlanineD-Alanine ligase (ADP-forming) (EC 6.3.2.4), no gene assigned.
Subsystem: D-Alanine metabolism

- D-Lactate + Ubiquinone-8 → Pyruvate + Ubiquinol-8 in the cytosol. D-lactate dehydrogenase (EC 1.1.-.-, 1.1.2.4, 1.1.5.-), encoded by dld [C813_RS30865] and C813_RS33970.
Subsystem: superpathway of methylglyoxal degradation

- NADH + H+ + Ubiquinone-8 → NAD + Ubiquinol-8 in the cytosol. dihydronicotinamide adenine dinucleotide-coenzyme Q reductase (EC 1.6.5.2, 1.6.5.3, 1.6.5.9), encoded by C813_RS36565 and C813_RS34270.
- Succinate + Ubiquinone-8 ⇌ Fumarate + Ubiquinol-8 in the cytosol. fumarate reductase complex (i.e. FRD, involved in anaerobic respiration, repressed in aerobic respiration) (EC 1.3.5.1, 1.3.99.1), encoded by (sdhA [C813_RS39085] and frdA [C813_RS43755]) or (sdhD [C813_RS39090] and frdC [C813_RS43765] and frdD [C813_RS43770] and C813_RS32920 and sdhC [C813_RS39095]) or (C813_RS39080 and sdhA [C813_RS39085] and C813_RS43760 and frdA [C813_RS43755]).
Subsystem: aerobic respiration I (cytochrome c)

- Isopentenyldiphosphate + Geranylgeranyl diphosphate → PPi + H+ + pendp in the cytosol. geranylgeranyl-diphosphate:isopentenyl-diphosphate transtransferase (EC 2.5.1.81), encoded by ispB [C813_RS25535].
Subsystem: ophiobolin F biosynthesis

- UDP-N-acetylglucosamine + Undecaprenylphosphate ⇌ UMP + Undecaprenyl diphospho N-acetyl-glucosamine in the cytosol. UDP-N-acetyl-D-glucosamine:undecaprenyl-phosphate N-acetyl-D-glucosamine phosphotransferase (EC 2.7.8.33), encoded by wecA [C813_RS45235].
Subsystem: enterobacterial common antigen biosynthesis

- Isopentenyldiphosphate + pendp → PPi + H+ + all-trans-Hexaprenyl diphosphate in the cytosol. PPTT (EC 2.5.1.-, 2.5.1.33), encoded by ispB [C813_RS25535].
Subsystem: Quinone Biosynthesis

- H2O + ATP + Selenide ⇌ Phosphate + AMP + 2 H+ + Selenophosphate in the cytosol. ATP:selenide, water phosphotransferase (EC 2.7.9.3), encoded by selD [C813_RS36175].
Subsystem: Selenocompound metabolism

- Homocysteine + S-Methyl-L-methionine ⇌ 2 L-Methionine + H+ in the cytosol. S-methylmethionine homocysteine transmethylase (EC 2.1.1.10), encoded by mmuM [C813_RS37140].
Subsystem: L-methionine salvage from L-homocysteine

- H2O + Pyruvate + Ubiquinone-8 → CO2 + Acetate + Ubiquinol-8 in the cytosol. pyruvic (cytochrome b1) dehydrogenase (EC 1.2.2.2, 1.2.5.1), encoded by poxB [C813_RS38000].
Subsystem: pyruvate to cytochrome bo oxidase electron transfer

- ATP + CoA + ocdca → PPi + AMP + H+ + strcoa in the cytosol. acyl-coenzyme A ligase (EC 6.2.1.3), encoded by fadD [C813_RS32590] and C813_RS26495.
- ATP + CoA + Myristic acid → PPi + AMP + H+ + Myristoyl-CoA in the cytosol. acyl-coenzyme A ligase (EC 6.2.1.3), encoded by fadD [C813_RS32590] and C813_RS26495.
Subsystem: long-chain fatty acid activation

- Succinate + H+ + Cystathionine ⇌ L-Cysteine + O-Succinyl-L-homoserine in the cytosol. O-Succinyl-L-homoserine succinate-lyase (adding cysteine) (EC 2.5.1.48), encoded by metB [C813_RS45455].
Subsystem: Methionine and cysteine metabolism

- NAD + 3-Hydroxyisobutyrate ⇌ NADH + H+ + 3-Oxo-2-methylpropanoate in the cytosol. 3-Hydroxy-2-methylpropanoate:NAD+ oxidoreductase (EC 1.1.1.31), encoded by fadB [C813_RS44950] and fadJ [C813_RS30105].
- NAD + 2-Isopropylmalate → NADH + CO2 + 4MOP in the cytosol. 3-isopropylmalate dehydrogenase, no gene assigned.
Subsystem: Valine, leucine, and isoleucine metabolism

- Fumarate + FADH2 → FAD + Succinate + H+ in the cytosol. Succinate:(acceptor) oxidoreductase (EC 1.3.99.1), encoded by sdhC [C813_RS39095] or sdhD [C813_RS39090] or (C813_RS39080 and sdhA [C813_RS39085] and C813_RS43760 and frdA [C813_RS43755]) or frdD [C813_RS43770] or C813_RS32920 or frdC [C813_RS43765].
Subsystem: Carbon fixation pathways in prokaryotes

- NAD + CoA + 2-Oxoglutarate ⇌ NADH + CO2 + Succinyl-CoA in the cytosol. 2-Oxoglutarate dehydrogenase complex (EC 1.2.1.M9, 1.2.4.2, 1.8.1.4), encoded by sucA [C813_RS39075] or odhB [C813_RS39070].
Subsystem: superpathway of cytosolic glycolysis (plants), pyruvate dehydrogenase and TCA cycle

- H+ [extracellular space] + K+ [cytosol] ⇌ H+ [cytosol] + K+ [extracellular space]. potassium transport out via proton antiport (EC 2.A.37.-.-), encoded by trkH [C813_RS44935] or trkA [C813_RS25105].
Subsystem: Channel-type facilitator

- H2O + Acrylamide → NH3 + Acrylate in the cytosol. AMID5 (EC 3.5.1.4), encoded by C813_RS41265.
Subsystem: Styrene degradation

- UDP-glucose + D-glucose-6-phosphate ⇌ UDP + Trehalose 6-phosphate in the cytosol. UDPglucose:D-glucose-6-phosphate 1-alpha-D-glucosyltransferase (EC 2.4.1.15), encoded by otsA [C813_RS32105].
Subsystem: trehalose biosynthesis I

- AMP + Triphosphate ⇌ ADP + PPi in the cytosol. adenylate kinase (Inorganic triphosphate), encoded by adk [C813_RS40390].
Subsystem: Nucleotide Metabolism

- Arsenite [cytosol] ⇌ Arsenite [extracellular space]. arsenite transporter via uniport, encoded by C813_RS34110.
Subsystem: arsenic detoxification (mammals)

- S-Dihydroorotate + Ubiquinone-8 → Orotate + Ubiquinol-8 in the cytosol. (S)-dihydroorotate:quinone oxidoreductase (EC 1.3.3.1, 1.3.5.2), encoded by pyrD [C813_RS37685].
Subsystem: superpathway of histidine, purine, and pyrimidine biosynthesis

- H2O + Indole-3-acetamide → NH3 + Indoleacetate in the cytosol. Indole-3-acetamide amidohydrolase (EC 3.5.1.4), encoded by C813_RS41265.
Subsystem: Tryptophan metabolism

- NADP + H+ + Reducedferredoxin ⇌ NADPH + Oxidizedferredoxin in the cytosol. Ferredoxin:NADP+ oxidoreductase (EC 1.18.1.2), encoded by fpr [C813_RS45525].
Subsystem: Respiration

- ATP + Sedoheptulose7-phosphate ⇌ ADP + H+ + Sedoheptulose 1,7-bisphosphate in the cytosol. ATP:Sedoheptulose 7-phosphate 1-phosphotransferase (EC 2.7.1.11), encoded by pfkA [C813_RS45560].
Subsystem: sedoheptulose bisphosphate bypass

- Pyruvate + H+ ⇌ CO2 + Acetaldehyde in the cytosol. pyruvate carboxy-lyase (acetaldehyde-forming) (EC 4.1.1.1), encoded by C813_RS29975.
Subsystem: pyruvate fermentation to ethanol II

- ATP + Formate + GAR → ADP + Phosphate + H+ + N-Formyl-GAR in the cytosol. glycinamide ribonucleotide transformylase (EC 2.1.2.-), encoded by purT [C813_RS32365].
Subsystem: superpathway of purine nucleotides de novo biosynthesis II

- H2O + 3-oxoadipate-enol-lactone → H+ + 3-Oxoadipate in the cytosol. 4-Carboxymethylbut-3-en-4-olide enol-lactonohydrolase (EC 3.1.1.24), encoded by C813_RS35890.
Subsystem: Benzoate degradation

- NADP + D-glucose-6-phosphate ⇌ NADPH + H+ + 6-phospho-D-glucono-1-5-lactone in the cytosol. D-glucose-6-phosphate:NADP+ 1-oxidoreductase (EC 1.1.1.363, 1.1.1.49), encoded by zwf [C813_RS32350].
Subsystem: pentose phosphate pathway (oxidative branch) I

- ATP + CoA + octadecenoate → PPi + AMP + Octadecenoyl-CoA in the cytosol. fatty-acid--CoA ligase (octadecenoate), encoded by fadD [C813_RS32590] and C813_RS26495.
Subsystem: Fatty acid activation

- 12 NADPH + Acetyl-CoA + 17 H+ + 6 Malonyl-CoA → 5 H2O + 12 NADP + 7 CoA + 6 CO2 + Myristic acid in the cytosol. b-ketoacyl synthetase (n-C14:0), no gene assigned.
Subsystem: Lipids

- 15 NADPH + Acetyl-CoA + 22 H+ + 8 Malonyl-CoA → 7 H2O + 15 NADP + 9 CoA + 8 CO2 + octadecenoate in the cytosol. b-ketoacyl synthetase (n-C18:1), no gene assigned.
Subsystem: Fatty acid synthesis

- NAD + CoA + 4MOP → NADH + CO2 + Isovaleryl-CoA in the cytosol. 4-methyl-2-oxopentanoate:NAD+ oxidoreductase (CoA-mehtylpropanoylating) (EC 1.2.1.25), no gene assigned.
Subsystem: L-leucine degradation I

- Pyruvate + L-Aspartate4-semialdehyde → 2 H2O + H+ + Dihydrodipicolinate in the cytosol. L-Aspartate-4-semialdehyde hydro-lyase (adding pyruvate and cyclizing) (EC 4.2.1.52), no gene assigned.
Subsystem: L-lysine biosynthesis I